Porphyrin metabolism - Bacillus mycoides ATCC 6462
KEGG pathway bmyo00860
Organism: Bacillus mycoides ATCC 6462 (Prokaryotes > Bacteria > Bacilli > Bacillus)
The steps and any description are KEGG's general ones. This genome's genes are matched to them by orthology.
Class: Metabolism > Metabolism of cofactors and vitamins

Heme biosynthesis, bacteria, glutamyl-tRNA => coproporphyrin III => heme (module M00926, complete in this genome):
1) L-Glutamyl-tRNA(Glu) => (S)-4-Amino-5-oxopentanoate. L-Glutamyl-tRNA(Glu) + NADPH + H+ <=> (S)-4-Amino-5-oxopentanoate + tRNA(Glu) + NADP+ (R04109, EC 1.2.1.70). Catalysed by glutamyl-tRNA reductase: hemA (BG05_1563).
2) (S)-4-Amino-5-oxopentanoate => 5-Aminolevulinate. 5-Aminolevulinate <=> (S)-4-Amino-5-oxopentanoate (R02272, EC 5.4.3.8). Catalysed by glutamate-1-semialdehyde 2,1-aminomutase: hemL (BG05_1568), hemL (BG05_5440).
3) 5-Aminolevulinate => Porphobilinogen. 2 5-Aminolevulinate <=> Porphobilinogen + 2 H2O (R00036, EC 4.2.1.24). Catalysed by porphobilinogen synthase: BG05_1567.
4) Porphobilinogen => Hydroxymethylbilane. 4 Porphobilinogen + H2O <=> Hydroxymethylbilane + 4 Ammonia (R00084, EC 2.5.1.61). Catalysed by hydroxymethylbilane synthase: hemC (BG05_1565).
5) Hydroxymethylbilane => Uroporphyrinogen III. Hydroxymethylbilane <=> Uroporphyrinogen III + H2O (R03165, EC 4.2.1.75). Catalysed by uroporphyrinogen-III synthase: BG05_1566.
6) Uroporphyrinogen III => Coproporphyrinogen III. Uroporphyrinogen III <=> Coproporphyrinogen III + 4 CO2 (R03197, EC 4.1.1.37). Catalysed by uroporphyrinogen decarboxylase: hemE (BG05_4813).
7) Coproporphyrinogen III => Coproporphyrin III. Coproporphyrinogen III + 3 Oxygen <=> Coproporphyrin III + 3 Hydrogen peroxide (R04178, EC 1.3.3.15). Catalysed by protoporphyrinogen/coproporphyrinogen III oxidase: hemG (BG05_3633), hemG (BG05_4811).
8) Coproporphyrin III => Fe-coproporphyrin III. Fe-coproporphyrin III + 2 H+ <=> Coproporphyrin III + Fe2+ (R11329, EC 4.99.1.9). Catalysed by protoporphyrin/coproporphyrin ferrochelatase: hemH (BG05_4812).
9) Fe-coproporphyrin III => Heme. Fe-coproporphyrin III + 2 Hydrogen peroxide <=> Heme + 2 CO2 + 4 H2O (R11522, EC 1.3.98.5). Catalysed by hydrogen peroxide-dependent heme synthase: BG05_621.

Siroheme biosynthesis, glutamyl-tRNA => siroheme (module M00846, complete in this genome):
1) L-Glutamyl-tRNA(Glu) => (S)-4-Amino-5-oxopentanoate. Reaction R04109 (hemA), as in step 1 of module M00926.
2) (S)-4-Amino-5-oxopentanoate => 5-Aminolevulinate. Reaction R02272 (hemL), as in step 2 of module M00926.
3) 5-Aminolevulinate => Porphobilinogen. Reaction R00036 (BG05_1567), as in step 3 of module M00926.
4) Porphobilinogen => Hydroxymethylbilane. Reaction R00084 (hemC), as in step 4 of module M00926.
5) Hydroxymethylbilane => Uroporphyrinogen III. Reaction R03165 (BG05_1566), as in step 5 of module M00926.
6) Uroporphyrinogen III => Precorrin 2. 2 S-Adenosyl-L-methionine + Uroporphyrinogen III <=> 2 S-Adenosyl-L-homocysteine + Precorrin 2 (R03194, EC 2.1.1.107). Catalysed by uroporphyrin-III C-methyltransferase: cobA (BG05_4465).
7) Precorrin 2 => Sirohydrochlorin. Precorrin 2 + NAD+ <=> Sirohydrochlorin + NADH + H+ (R03947, EC 1.3.1.76). Catalysed by precorrin-2 dehydrogenase: BG05_4463.
8) Sirohydrochlorin => Siroheme. Siroheme + 2 H+ <=> Fe2+ + Sirohydrochlorin (R02864, EC 4.99.1.4). Catalysed by sirohydrochlorin ferrochelatase: BG05_4464.

Heme biosynthesis, plants and bacteria, glutamate => heme (module M00121, partly present):
1) L-Glutamate => L-Glutamyl-tRNA(Glu). Reaction R05578. No gene is listed for this step.
2) L-Glutamyl-tRNA(Glu) => (S)-4-Amino-5-oxopentanoate. Reaction R04109 (hemA), as in step 1 of module M00926.
3) (S)-4-Amino-5-oxopentanoate => 5-Aminolevulinate. Reaction R02272 (hemL), as in step 2 of module M00926.
4) 5-Aminolevulinate => Porphobilinogen. Reaction R00036 (BG05_1567), as in step 3 of module M00926.
5) Porphobilinogen => Hydroxymethylbilane. Reaction R00084 (hemC), as in step 4 of module M00926.
6) Hydroxymethylbilane => Uroporphyrinogen III. Reaction R03165 (BG05_1566), as in step 5 of module M00926.
7) Uroporphyrinogen III => Coproporphyrinogen III. Reaction R03197 (hemE), as in step 6 of module M00926.
8) Coproporphyrinogen III => Protoporphyrinogen IX. Coproporphyrinogen III + 2 S-Adenosyl-L-methionine <=> Protoporphyrinogen IX + 2 CO2 + 2 L-Methionine + 2 5'-Deoxyadenosine (R06895, EC 1.3.98.3). Catalysed by oxygen-independent coproporphyrinogen III oxidase: BG05_1703, hemZ (BG05_5032).
9) Protoporphyrinogen IX => Protoporphyrin. Protoporphyrinogen IX + 3 Oxygen <=> Protoporphyrin + 3 Hydrogen peroxide (R03222, EC 1.3.3.4). Catalysed by protoporphyrinogen/coproporphyrinogen III oxidase: hemG.
10) Protoporphyrin => Heme. Protoporphyrin + Fe2+ <=> Heme + 2 H+ (R00310, EC 4.98.1.1). Catalysed by protoporphyrin/coproporphyrin ferrochelatase: hemH.

Further reactions:
* Cob(II)yrinate a,c diamide => Adenosyl cobyrinate a,c diamide. 2 ATP + 2 Cob(II)yrinate a,c diamide + [Reduced NADPH---hemoprotein reductase] <=> 2 Triphosphate + 2 Adenosyl cobyrinate a,c diamide + [Oxidized NADPH---hemoprotein reductase] (R12184, EC 2.5.1.17). Catalysed by cob(I)alamin adenosyltransferase: yvqK (BG05_4415).
* Cob(I)yrinate a,c diamide => Adenosyl cobyrinate a,c diamide. Cob(I)yrinate a,c diamide + ATP <=> Adenosyl cobyrinate a,c diamide + Triphosphate (R05220, EC 2.5.1.17). Catalysed by cob(I)alamin adenosyltransferase: yvqK.
* Uroporphyrinogen I => Coproporphyrinogen I. Uroporphyrinogen I <=> Coproporphyrinogen I + 4 CO2 (R04972, EC 4.1.1.37). Catalysed by uroporphyrinogen decarboxylase: hemE.
* Fe2+ => Fe3+. Oxygen + 4 Fe2+ + 4 H+ <=> 4 Fe3+ + 2 H2O (R00078, EC 1.16.3.1). Catalysed by bacterioferritin: BG05_4883.
* Heme => Heme O. Heme + H2O + trans,trans-Farnesyl diphosphate <=> Heme O + Diphosphate (R07411, EC 2.5.1.141). Catalysed by heme o synthase: cyoE (BG05_2080).
* Heme O => Heme A. Heme O + H2O + 2 Acceptor <=> Heme A + 2 Reduced acceptor (R07412, EC 1.17.99.9). Catalysed by heme a synthase: ctaA (BG05_2079).
* Heme => 5-Oxo-delta-bilirubin + Fe2+. Heme + 5 Reduced acceptor + 4 Oxygen <=> 5-Oxo-delta-bilirubin + Fe2+ + Formaldehyde + 5 Acceptor + 4 H2O (R10468, EC 1.14.99.48). Catalysed by heme oxygenase (staphylobilin-producing): isdG (BG05_1501), BG05_3039.
* Cob(I)alamin => Cobamide coenzyme. ATP + Cob(I)alamin <=> Triphosphate + Cobamide coenzyme (R01492, EC 2.5.1.17). Catalysed by cob(I)alamin adenosyltransferase: yvqK.
* Cobinamide => Adenosyl cobinamide. ATP + Cobinamide <=> Triphosphate + Adenosyl cobinamide (R07268, EC 2.5.1.17). Catalysed by cob(I)alamin adenosyltransferase: yvqK.

Modules complete in this genome:
* Siroheme biosynthesis, glutamyl-tRNA => siroheme (M00846)
* Heme biosynthesis, bacteria, glutamyl-tRNA => coproporphyrin III => heme (M00926)
